Pathway: Styrene degradation - Burkholderia mallei 23344
KEGG pathway bmal00643
Organism: Burkholderia mallei 23344 (Prokaryotes > Bacteria > Betaproteobacteria > Burkholderia)
Derived from the reference map by orthology, which does not show that the pathway is active here.
Class: Metabolism > Xenobiotics biodegradation and metabolism

## Reactions
Homogentisate => 4-Maleylacetoacetate. Homogentisate + Oxygen <=> 4-Maleylacetoacetate (R02519, EC 1.13.11.5). Catalysed by homogentisate 1,2-dioxygenase: hmgA (DM55_2399).
4-Maleylacetoacetate <=> 4-Fumarylacetoacetate (R03181, EC 5.2.1.2). Catalysed by maleylacetoacetate isomerase: maiA (DM55_1067).
4-Fumarylacetoacetate => Fumarate + Acetoacetate. Acetoacetate + Fumarate <=> 4-Fumarylacetoacetate + H2O (R01364, EC 3.7.1.2). Catalysed by fumarylacetoacetase: fahA (DM55_2400); fumarylacetoacetate (FAA) hydrolase: DM55_762.
Acrylamide => Acrylic acid. Acrylic acid + Ammonia <=> Acrylamide + H2O (R05551, EC 3.5.1.4). Catalysed by amidase: DM55_2574, DM55_3749, DM55_4202, DM55_878.
Phenylacetaldehyde => Phenylacetic acid. Phenylacetaldehyde + NAD+ + H2O <=> Phenylacetic acid + NADH + H+ (R02536, EC 1.2.1.39). Catalysed by phenylacetaldehyde dehydrogenase: DM55_1186, feaB (DM55_4158).
2-Phenylacetamide => Phenylacetic acid. 2-Phenylacetamide + H2O <=> Phenylacetic acid + Ammonia (R02540, EC 3.5.1.4). Catalysed by amidase: DM55_2574, DM55_3749, DM55_4202, DM55_878.
